Peptide metabolism in Bacteroides fragilis 638R
Subsystem of Bacteroides fragilis 638R (maitevs/proyecto_redes), a genome-scale metabolic model of Bacteroides fragilis 638R. It holds 15 reactions and 5 genes.
The model file names no subsystems; reactions are grouped by the subsystem or pathway that their identifiers have in BiGG, VMH, KEGG or MetaCyc, so a group may be only a fragment of its pathway.

1. Hydrolysis of L-alanyl-L-aspartate
   L-alanyl-L-aspartate + H2O <=> L-alanine + L-aspartate  (cytosol)
   Genes: 862962_26_peg_3204 or 862962_26_peg_778 or 862962_26_peg_666 or 862962_26_peg_4196 or 862962_26_peg_2643

2. Hydrolysis of L-alanyl-L-glutamine
   L-alanyl-L-glutamine + H2O <=> L-alanine + L-glutamine  (cytosol)
   Genes: 862962_26_peg_3204 or 862962_26_peg_778 or 862962_26_peg_666 or 862962_26_peg_4196 or 862962_26_peg_2643

3. Hydrolysis of L-alanyl-L-glutamate
   L-alanyl-L-glutamate + H2O <=> L-alanine + L-glutamate  (cytosol)
   Genes: 862962_26_peg_3204 or 862962_26_peg_778 or 862962_26_peg_666 or 862962_26_peg_4196 or 862962_26_peg_2643

4. Hydrolysis of L-alanylglycine
   L-alanylglycine + H2O <=> L-alanine + Glycine  (cytosol)
   Genes: 862962_26_peg_3204 or 862962_26_peg_778 or 862962_26_peg_666 or 862962_26_peg_4196 or 862962_26_peg_2643

5. Hydrolysis of L-alanyl-L-histidine
   L-alanyl-L-histidine + H2O <=> L-alanine + L-histidine  (cytosol)
   Genes: 862962_26_peg_3204 or 862962_26_peg_778 or 862962_26_peg_666 or 862962_26_peg_4196 or 862962_26_peg_2643

6. Hydrolysis of L-alanyl-L-leucine
   L-alanyl-L-leucine + H2O <=> L-alanine + L-leucine  (cytosol)
   Genes: 862962_26_peg_3204 or 862962_26_peg_778 or 862962_26_peg_666 or 862962_26_peg_4196 or 862962_26_peg_2643

7. Hydrolysis of L-alanyl-L-threonine
   L-alanyl-L-threonine + H2O <=> L-alanine + L-threonine  (cytosol)
   Genes: 862962_26_peg_3204 or 862962_26_peg_778 or 862962_26_peg_666 or 862962_26_peg_4196 or 862962_26_peg_2643

8. Hydrolysis of L-methionyl-L-alanine
   H2O + L-methionyl-L-alanine <=> L-alanine + L-methionine  (cytosol)
   Genes: 862962_26_peg_4196 or 862962_26_peg_2643 or 862962_26_peg_3204 or 862962_26_peg_778 or 862962_26_peg_666

9. Hydrolysis of Glycyl-L-methionine
   Glycyl-L-methionine + H2O <=> Glycine + L-methionine  (cytosol)
   Genes: 862962_26_peg_3204 or 862962_26_peg_778 or 862962_26_peg_666 or 862962_26_peg_4196 or 862962_26_peg_2643

10. Hydrolysis of Glycyl-L-asparagine
   Glycyl-L-asparagine + H2O <=> L-asparagine + Glycine  (cytosol)
   Genes: 862962_26_peg_3204 or 862962_26_peg_778 or 862962_26_peg_666 or 862962_26_peg_4196 or 862962_26_peg_2643

11. Hydrolysis of Glycyl-L-aspartate
   Glycyl-L-aspartate + H2O <=> L-aspartate + Glycine  (cytosol)
   Genes: 862962_26_peg_3204 or 862962_26_peg_778 or 862962_26_peg_666 or 862962_26_peg_4196 or 862962_26_peg_2643

12. Hydrolysis of Glycyl-L-glutamine
   Glycyl-L-glutamine + H2O <=> L-glutamine + Glycine  (cytosol)
   Genes: 862962_26_peg_3204 or 862962_26_peg_778 or 862962_26_peg_666 or 862962_26_peg_4196 or 862962_26_peg_2643

13. Hydrolysis of Glycyl-L-glutamate
   Glycyl-L-glutamate + H2O <=> L-glutamate + Glycine  (cytosol)
   Genes: 862962_26_peg_3204 or 862962_26_peg_778 or 862962_26_peg_666 or 862962_26_peg_4196 or 862962_26_peg_2643

14. Hydrolysis of Glycyl-L-tyrosine
   Glycyl-L-tyrosine + H2O <=> Glycine + L-tyrosine  (cytosol)
   Genes: 862962_26_peg_3204 or 862962_26_peg_778 or 862962_26_peg_666 or 862962_26_peg_4196 or 862962_26_peg_2643

15. Gly-Cys aminopeptidase
   Gly-Cys + H2O => L-cysteine + Glycine  (cytosol)
   Genes: 862962_26_peg_3204 or 862962_26_peg_778 or 862962_26_peg_666 or 862962_26_peg_4196 or 862962_26_peg_2643

Genes: 862962_26_peg_3204, 862962_26_peg_778, 862962_26_peg_666, 862962_26_peg_4196, 862962_26_peg_2643